Path2Models BMID000000141928: D-Glutamine and D-glutamate metabolism
Organism: Pelagibacter ubique (strain HTCC1062)
5 reactions and 9 genes.
The model assigns no subsystems; reactions are grouped by the KEGG pathway of their KEGG reaction, so a group may be only a fragment of its pathway. Arrows are two-way because the pipeline did not curate directions.

1. UDP-N-acetylmuramoyl-L-alanine:D-glutamate ligase(ADP-forming) (MNXR5205_i), EC 6.3.2.9
   H(+) + ADP + phosphate + UDP-N-acetylmuramoyl-L-alanyl-D-glutamate(4-) <-> UDP-N-acetylmuramoyl-L-alaninate(3-) + ATP + D-glutamate  (intracellular)
   Genes: murD

2. UDP-N-acetylmuramate:L-alanine ligase (ADP-forming) (MNXR55986_i), EC 6.3.2.8
   H(+) + UDP-N-acetylmuramoyl-L-alaninate(3-) + ADP + phosphate <-> ATP + L-alanine zwitterion + UDP-N-acetyl-alpha-D-muramate  (intracellular)
   Genes: murC

3. L-Glutamine amidohydrolase (MNXR32746_i), EC 1.4.1.13, 1.4.7.1, 3.5.1.2, 3.5.1.38, 4.3.3.6, 6.3.5.4, 6.3.5.5
   H2O + L-glutamine zwitterion <-> NH4(+) + L-glutamate  (intracellular)
   Genes: glnA or SAR11_RS06535 or glnT

4. L-glutamate:NAD+ oxidoreductase (deaminating) (MNXR32818_i), EC 1.4.1.2, 1.4.1.3, 1.4.1.4
   H2O + NAD(+) + L-glutamate <-> H(+) + NADH(2-) + NH4(+) + 2-oxoglutarate  (intracellular)
   Genes: SAR11_RS05965 or SAR11_RS00410 or SAR11_RS02180 or gltB

5. L-Glutamate:NADP+ oxidoreductase (deaminating) (MNXR33333_i), EC 1.4.1.13, 1.4.1.2, 1.4.1.3, 1.4.1.4
   H2O + NADP(+) + L-glutamate <-> H(+) + NH4(+) + 2-oxoglutarate + NADPH  (intracellular)
   Genes: SAR11_RS05965 or SAR11_RS00410 or SAR11_RS02180 or gltB